Pathway: Sulfur cycle - Infirmifilum uzonense
KEGG pathway thf01320
Organism: Infirmifilum uzonense (Prokaryotes > Archaea > Thermoproteota > Infirmifilum)
The steps and any description are KEGG's general ones. This genome's genes are matched to them by orthology.
Class: Pathway map

Sulfur is one of the six most common chemical elements CHNOPS that constitute living organisms. This map shows a biogeochemical cycle of sulfur compounds and how different microorganisms are responsible for chemical transformations under different environments including atmospheric, hydrospheric and lithospheric environments. Details of chemical reactions and responsible enzymes are shown in map00920 for Sulfur metabolism. Here chemical transformations are represented by KEGG modules, including sulfur reduction from elemental sulfur to hydrogen sulfide by sulfur-reducing bacteria and archaea, sulfide oxidation from hydrogen sulfide to elemental sulfur by sulfur-oxidizing phototrophs, sulfur oxidataion from thiosulfate to sulfate by sulfur-oxidizing chemotrophs, dissimilatory sulfate reduction by sulfate-reducing bacteria and archaea, and assimilatory sulfate reduction by both prokaryotes and eukaryotes excluding animals.

Reactions:
  3'-Phosphoadenylyl sulfate => Sulfite. Thioredoxin + 3'-Phosphoadenylyl sulfate <=> Thioredoxin disulfide + Sulfite + Adenosine 3',5'-bisphosphate (R02021, EC 1.8.4.8). Catalysed by phosphoadenosine phosphosulfate reductase: MA03_06260.
  Links Hydrogen sulfide and Sulfur. Hydrogen sulfide + NAD+ <=> Sulfur + NADH + H+ (R10419, EC 1.8.1.18). Catalysed by CoA-dependent NAD(P)H sulfur oxidoreductase: MA03_00805.
  Links Hydrogen sulfide and Sulfur. Hydrogen sulfide + NADP+ <=> Sulfur + NADPH + H+ (R10438, EC 1.8.1.18). Catalysed by CoA-dependent NAD(P)H sulfur oxidoreductase: MA03_00805.

Modules complete in this genome:
  Sulfur reduction, sulfur => sulfide (M00986)
